A KEGG organism pathway
Organism: Pseudomonas sp. SD17-1 (Prokaryotes > Bacteria > other Gammaproteobacteria > Pseudomonas)
Derived from the reference map by orthology, which does not show that the pathway is active here.
Only part of this genome's gene assignments is listed here.

Reactions:
- L-Tyrosine <=> 3-(4-Hydroxyphenyl)pyruvate. L-Tyrosine + 2-Oxoglutarate <=> 3-(4-Hydroxyphenyl)pyruvate + L-Glutamate (R00734, EC 2.6.1.9). Catalysed by histidinol-phosphate aminotransferase: hisC (N0B28_05275).
- 4-Maleylacetoacetate <=> 4-Fumarylacetoacetate (R03181, EC 5.2.1.2). Catalysed by maleylacetoacetate isomerase: maiA (N0B28_21895).
- 4-Fumarylacetoacetate => Acetoacetate + Fumarate. Acetoacetate + Fumarate <=> 4-Fumarylacetoacetate + H2O (R01364, EC 3.7.1.2). Catalysed by fumarylacetoacetase: fahA (N0B28_21900).

This pathway is Tyrosine metabolism - Pseudomonas sp. SD17-1.
KEGG pathway psdd00350
Class: Metabolism > Amino acid metabolism
